Generated by homology with MetaCyc database (JunGeng/Microbiota-D3): L-histidine biosynthesis
Organism: an organism or community that the file does not name
8 reactions and 7 genes.

1. phosphoribosyl-ATP pyrophosphatase;phosphoribosyl-ATP pyrophosphohydrolase (HISTPRATPHYD-RXN), EC 3.6.1.31
   1-(5-phospho-beta-D-ribosyl)-ATP + H2O → 1-(5-phospho-beta-D-ribosyl)-AMP + diphosphate + 2 H+  (system)
   Genes: WP_004845096.1

2. phosphoribosyl-AMP cyclohydrolase (HISTCYCLOHYD-RXN), EC 3.5.4.19
   1-(5-phospho-beta-D-ribosyl)-AMP + H2O → 1-(5-phospho-beta-D-ribosyl)-5-[(5-phosphoribosylamino)methylideneamino]imidazole-4-carboxamide  (system)
   Genes: WP_004845096.1

3. N1-((5'-phosphoribosyl)-formimino)-5-iminoimidazole-4-carboxyamide ribonucleotide isomerase;1-(5-phosphoribosyl)-5-[(5-phosphoribosylamino)methylideneamino]imidazole-4-carboxamide isomerase;phosphoribosyl-formimino-5-aminoimidazole-4-carboxamide ribonucleotide isomerase (PRIBFAICARPISOM-RXN), EC 5.3.1.16
   1-(5-phospho-beta-D-ribosyl)-5-[(5-phosphoribosylamino)methylideneamino]imidazole-4-carboxamide → phosphoribulosylformimino-AICAR-phosphate  (system)
   Genes: WP_004846478.1

4. imidazole-glycerol-phosphate synthase;imidazole glycerol phosphate synthase (GLUTAMIDOTRANS-RXN), EC 4.3.2.10
   L-glutamine + phosphoribulosylformimino-AICAR-phosphate → 5-amino-1-(5-phospho-D-ribosyl)imidazole-4-carboxamide + D-erythro-imidazole-glycerol-phosphate + L-glutamate + H+  (system)
   Genes: WP_004846935.1 or WP_004846936.1

5. imidazoleglycerol-phosphate dehydratase;imidazoleglycerolphosphate dehydratase;imidazoleglycerol phosphate dehydratase (IMIDPHOSDEHYD-RXN), EC 4.2.1.19
   D-erythro-imidazole-glycerol-phosphate → imidazole acetol-phosphate + H2O  (system)
   Genes: WP_004845095.1

6. L-histidinol-phosphate phosphatase;histidinol-phosphatase;histidinol phosphate phosphatase (HISTIDPHOS-RXN), EC 3.1.3.15
   L-histidinol phosphate + H2O → histidinol + phosphate  (system)
   Genes: WP_004845095.1 or WP_004846407.1

7. histidinol dehydrogenase (HISTOLDEHYD-RXN)
   histidinol + NAD+ ⇌ histidinal + NADH + H+  (system)
   Genes: WP_004845094.1
   Evidence: PMID 8037463, 22303266

8. histidinol dehydrogenase;histidinal dehydrogenase (HISTALDEHYD-RXN)
   histidinal + NAD+ + H2O → L-histidine + NADH + 2 H+  (system)
   Genes: WP_004845094.1
   Evidence: PMID 8037463, 22303266